Ascorbate and aldarate metabolism in Fervidobacterium nodosum (strain ATCC 35602 / DSM 5306 / Rt17-B1)
Subsystem of Path2Models BMID000000141605, a genome-scale metabolic model of Fervidobacterium nodosum (strain ATCC 35602 / DSM 5306 / Rt17-B1). It holds 1 reaction and 1 gene.
The model assigns no subsystems; reactions are grouped by the KEGG pathway of their KEGG reaction, so a group may be only a fragment of its pathway. Arrows are two-way because the pipeline did not curate directions.

- H2O + UDP-D-glucose(2-) + 2 NAD(+) <-> 3 H(+) + 2 NADH(2-) + UDP-alpha-D-glucuronate(3-) in the intracellular. UDP-glucose:NAD+ 6-oxidoreductase (EC 1.1.1.22), encoded by MetaCyc_GC5M_23_MONOMER.